KBase model GCF_001553195.1: Ascorbate and aldarate metabolism
Organism: Mycoplasmopsis canis PG 14
4 reactions.
The model file names no subsystems; reactions are grouped by the subsystem or pathway that their identifiers have in BiGG, VMH, KEGG or MetaCyc, so a group may be only a fragment of its pathway.

1. 2-dehydro-3-deoxy-L-pentonate glycolaldehyde-lyase (pyruvate-forming) (rxn01307_c0), EC 4.1.2.18, 4.1.2.28
   Pyruvate + Glycolaldehyde => 2-Dehydro-3-deoxy-L-pentonate  (cytosol)

2. 2-Dehydro-3-deoxy-L-arabinonate hydro-lyase (rxn01633_c0), EC 4.2.1.141, 4.2.1.43
   2-Dehydro-3-deoxy-L-pentonate => H2O + 2,5-Dioxopentanoate  (cytosol)

3. 5-Dehydro-4-deoxy-D-glucarate tartronate-semialdehyde-lyase (rxn01990_c0), EC 4.1.2.20
   Pyruvate + Tartronate semialdehyde => 5-Dehydro-4-deoxy-D-glucarate  (cytosol)

4. 5-Dehydro-4-deoxy-D-glucarate hydro-lyase (decarboxylating) (rxn01634_c0), EC 4.2.1.41
   H+ + 5-Dehydro-4-deoxy-D-glucarate => H2O + CO2 + 2,5-Dioxopentanoate  (cytosol)